Novobiocin biosynthesis in Thiobacillus denitrificans (strain ATCC 25259)
Subsystem of Path2Models BMID000000140275, a genome-scale metabolic model of Thiobacillus denitrificans (strain ATCC 25259). It holds 2 reactions and 5 genes.
The model assigns no subsystems; reactions are grouped by the KEGG pathway of their KEGG reaction, so a group may be only a fragment of its pathway. Arrows are two-way because the pipeline did not curate directions.

- 2-oxoglutarate + L-tyrosine zwitterion <=> 3-(4-hydroxyphenyl)pyruvate + L-glutamate in the intracellular. L-tyrosine:2-oxoglutarate aminotransferase (EC 2.6.1.1, 2.6.1.5, 2.6.1.57, 2.6.1.9), encoded by Tbd_1569 or Tbd_0952 or Tbd_1712.
- prephenate + NAD(+) <=> NADH(2-) + CO(2) + 3-(4-hydroxyphenyl)pyruvate in the intracellular. Prephenate:NAD+ oxidoreductase(decarboxylating) (EC 1.3.1.12, 1.3.1.43, 1.3.1.52), encoded by Tbd_0953 or MetaCyc_GHWG_976_MONOMER.